# Selenocompound metabolism - Achromobacter xylosoxidans NBRC 15126 = ATCC 27061
KEGG pathway axn00450
Organism: Achromobacter xylosoxidans NBRC 15126 = ATCC 27061 (Prokaryotes > Bacteria > Betaproteobacteria > Achromobacter)
Projected from a reference pathway through KEGG orthologs, so not all of it need apply to this organism.
Only part of this genome's gene assignments is listed here.
Class: Metabolism > Metabolism of other amino acids

Reactions
- L-Seryl-tRNA(Sec) + Selenophosphoric acid => L-Selenocysteinyl-tRNA(Sec). L-Seryl-tRNA(Sec) + Selenophosphoric acid <=> L-Selenocysteinyl-tRNA(Sec) + Orthophosphate (R08219, EC 2.9.1.1). Catalysed by L-seryl-tRNA(Ser) seleniumtransferase: AX27061_0350.
- Selenate => Adenylyl selenate. ATP + Selenate <=> Diphosphate + Adenylyl selenate (R04929, EC 2.7.7.4). Catalysed by sulfate adenylyltransferase subunit 1: AX27061_1644; sulfate adenylyltransferase subunit 2: AX27061_1643.
- L-Selenocystathionine => Selenohomocysteine. L-Selenocystathionine + H2O <=> Selenohomocysteine + Ammonia + Pyruvate (R04941, EC 4.4.1.13). Catalysed by cysteine-S-conjugate beta-lyase: AX27061_0129, AX27061_2947.
